One subsystem of AGORA 1.03 Staphylococcus warneri SG1, a genome-scale metabolic model of Staphylococcus warneri SG1: 10 reactions and 10 genes.

- L-Glutamate 1-semialdehyde <-> 5-Amino-4-oxopentanoate in the cytosol. glutamate-1-semialdehyde aminotransferase (EC 5.4.3.8), encoded by g.31042.CDS.1476 or g.31042.CDS.1623.
- 2 5-Amino-4-oxopentanoate -> 2 H2O + H+ + Porphobilinogen in the cytosol. Porphobilinogen Synthase (EC 4.2.1.24), encoded by g.31042.CDS.1543.
- H2O + 4 Porphobilinogen -> Hydroxymethylbilane + 4 Ammonium in the cytosol. Hydroxymethylbilane Synthase (EC 2.5.1.61, 4.3.1.8), encoded by g.31042.CDS.1257.
- Hydroxymethylbilane -> H2O + Uroporphyrinogen III in the cytosol. Uroporphyrinogen-Iii Synthase (EC 4.2.1.75), encoded by g.31042.CDS.1413.
- 4 H+ + Uroporphyrinogen III -> 4 CO2 + Coproporphyrinogen III in the cytosol. Uroporphyrinogen Decarboxylase (Uroporphyrinogen Iii) (EC 4.1.1.37), encoded by g.31042.CDS.1274.
- Coproporphyrinogen III + 2 H+ + O2 -> 2 CO2 + 2 H2O + Protoporphyrinogen IX in the cytosol. Coproporphyrinogen Oxidase (O2 Required) (EC 1.3.3.3), encoded by g.31042.CDS.1139.
- 3 O2 + 2 Protoporphyrinogen IX -> 6 H2O + 2 Protoporphyrin in the cytosol. protoporphyrin hydrolase, encoded by g.31042.CDS.1645.
- Fe2+ + Protoporphyrin -> 2 H+ + Protoheme in the cytosol. Ferrochelatase, Cytosol, encoded by g.31042.CDS.1514.
- Farnesyl diphosphate + H2O + Protoheme -> Heme O + Diphosphate in the cytosol. Heme O synthase (EC 2.5.1.-), encoded by g.31042.CDS.1106.
- UroporphyrinogenI + 4 H+ -> 4 CO2 + Coproporphyrinogen I in the cytosol. uroporphyrinogen decarboxylase (uroporphyrinogen I), encoded by g.31042.CDS.1274.

Genes: g.31042.CDS.1139, g.31042.CDS.1514, g.31042.CDS.1476, g.31042.CDS.1623, g.31042.CDS.1106, g.31042.CDS.1257, g.31042.CDS.1543, g.31042.CDS.1645, g.31042.CDS.1413, g.31042.CDS.1274

Subsystem: Heme synthesis